One subsystem of Lactobacillus paracasei subsp. paracasei Lpp230 (Tjmoutinho/Lactobacillus), a genome-scale metabolic model of Lacticaseibacillus paracasei subsp. paracasei Lpp230: 10 reactions and 9 genes.
The model file names no subsystems; reactions are grouped by the subsystem or pathway that their identifiers have in BiGG, VMH, KEGG or MetaCyc, so a group may be only a fragment of its pathway.

- H2O + Glycerophosphocholine → H+ + Glycerol-3-phosphate + Choline in the cytosol. sn-Glycero-3-phosphocholine glycerophosphohydrolase (EC 3.1.4.2, 3.1.4.46), encoded by 1256219_._3_._peg_._1546 or 1256219_._3_._peg_._2376 or 1256219_._3_._peg_._488.
- NADP + Glycerol-3-phosphate ⇌ NADPH + H+ + Glycerone-phosphate in the cytosol. sn-Glycerol-3-phosphate:NADP+ 2-oxidoreductase (EC 1.1.1.94), encoded by 1256219_._3_._peg_._1317 or 1256219_._3_._peg_._1317.
- NAD + Glycerol-3-phosphate ⇌ NADH + H+ + Glycerone-phosphate in the cytosol. sn-Glycerol-3-phosphate:NAD+ 2-oxidoreductase (EC 1.1.1.8, 1.1.1.94), encoded by 1256219_._3_._peg_._1317 or 1256219_._3_._peg_._1317.
- Glycerone-phosphate + Acyl-CoA ⇌ CoA + Acylglycerone phosphate in the cytosol. Acyl-CoA:glycerone-phosphate O-acyltransferase (EC 2.3.1.42), encoded by 1256219_._3_._peg_._1186.
- FAD + H+ + Glycerol-3-phosphate ⇌ Glycerone-phosphate + FADH2 in the cytosol. sn-Glycerol-3-phosphate:(acceptor) 2-oxidoreductase (EC 1.1.5.3, 1.1.99.5), encoded by 1256219_._3_._peg_._1778.
- H2O + Glycerophosphoethanolamine ⇌ H+ + Glycerol-3-phosphate + Aminoethanol in the cytosol. sn-Glycero-3-phosphoethanolamine glycerophosphohydrolase (EC 3.1.4.2, 3.1.4.46), encoded by 1256219_._3_._peg_._1546 or 1256219_._3_._peg_._2376 or 1256219_._3_._peg_._488.
- CTP + Glycerol-3-phosphate → PPi + CDPglycerol in the cytosol. CTP:sn-glycerol-3-phosphate cytidylyltransferase (EC 2.7.7.39), no gene assigned.
- Aminoethanol ⇌ NH3 + Acetaldehyde in the cytosol. ethanolamine ammonia-lyase (acetaldehyde-forming) (EC 4.3.1.7), encoded by 1256219_._3_._peg_._2239.
- ATP + Choline ⇌ ADP + H+ + Phosphocholine in the cytosol. ATP:choline phosphotransferase (EC 2.7.1.32), encoded by 1256219_._3_._peg_._644.
- CTP + Phosphoethanolamine ⇌ PPi + CDPethanolamine in the cytosol. CTP:ethanolamine-phosphate cytidylyltransferase (EC 2.7.7.14), encoded by 1256219_._3_._peg_._1385.

Subsystem: Glycerophospholipid metabolism